A KEGG organism pathway
Organism: Streptococcus suis P1/7 (serotype 2) (Prokaryotes > Bacteria > Bacilli > Streptococcus)
Projected from a reference pathway through KEGG orthologs, so not all of it need apply to this organism.

## Reaction sequence 1
Step 1: alpha-D-Glucose => alpha-D-Glucose 6-phosphate. ATP + alpha-D-Glucose <=> ADP + alpha-D-Glucose 6-phosphate (R01786, EC 2.7.1.2). Catalysed by glucokinase: glkA (SSU0775).
Step 2: alpha-D-Glucose 6-phosphate <=> D-Fructose 6-phosphate (R13199, EC 5.3.1.9). Catalysed by glucose-6-phosphate isomerase: pgi (SSU1836).
Step 3: D-Fructose 6-phosphate => D-Fructose 1,6-bisphosphate. ATP + D-Fructose 6-phosphate <=> ADP + D-Fructose 1,6-bisphosphate (R00756, EC 2.7.1.11). Catalysed by 6-phosphofructokinase 1: pfk (SSU0494).
Step 4: D-Fructose 1,6-bisphosphate <=> Glycerone phosphate + D-Glyceraldehyde 3-phosphate (R01068, EC 4.1.2.13). Catalysed by fructose-bisphosphate aldolase, class II: fba (SSU0312).
Step 5: Glycerone phosphate <=> D-Glyceraldehyde 3-phosphate. D-Glyceraldehyde 3-phosphate <=> Glycerone phosphate (R01015, EC 5.3.1.1). Catalysed by triosephosphate isomerase (TIM): tpi (SSU0483).
Step 6: D-Glyceraldehyde 3-phosphate <=> 3-Phospho-D-glyceroyl phosphate. D-Glyceraldehyde 3-phosphate + Orthophosphate + NAD+ <=> 3-Phospho-D-glyceroyl phosphate + NADH + H+ (R01061, EC 1.2.1.12). Catalysed by glyceraldehyde 3-phosphate dehydrogenase (phosphorylating): plr (SSU0153).
Step 7: 3-Phospho-D-glyceroyl phosphate <=> 3-Phospho-D-glycerate. ATP + 3-Phospho-D-glycerate <=> ADP + 3-Phospho-D-glyceroyl phosphate (R01512, EC 2.7.2.3). Catalysed by phosphoglycerate kinase: pgk (SSU0154).
Step 8: 3-Phospho-D-glycerate <=> 2-Phospho-D-glycerate. 2-Phospho-D-glycerate <=> 3-Phospho-D-glycerate (R01518, EC 5.4.2.11). Catalysed by 2,3-bisphosphoglycerate-dependent phosphoglycerate mutase: gpmA (SSU1451).
Step 9: 2-Phospho-D-glycerate <=> Phosphoenolpyruvate. 2-Phospho-D-glycerate <=> Phosphoenolpyruvate + H2O (R00658, EC 4.2.1.11). Catalysed by enolase 1/2/3: eno (SSU1320).
Step 10: Phosphoenolpyruvate => Pyruvate. ATP + Pyruvate <=> ADP + Phosphoenolpyruvate (R00200, EC 2.7.1.40). Catalysed by pyruvate kinase: pyk (SSU0495).

## Reaction sequence 2
Step 1: Pyruvate + Thiamin diphosphate => 2-(alpha-Hydroxyethyl)thiamine diphosphate. Pyruvate + Thiamin diphosphate <=> 2-(alpha-Hydroxyethyl)thiamine diphosphate + CO2 (R00014, EC 1.2.4.1). Catalysed by pyruvate dehydrogenase E1 component subunit alpha: pdhA (SSU1637); pyruvate dehydrogenase E1 component subunit beta: pdhB (SSU1636).
Step 2: 2-(alpha-Hydroxyethyl)thiamine diphosphate + Enzyme N6-(lipoyl)lysine <=> [Dihydrolipoyllysine-residue acetyltransferase] S-acetyldihydrolipoyllysine + Thiamin diphosphate (R03270, EC 1.2.4.1). Catalysed by pyruvate dehydrogenase E1 component subunit alpha: pdhA; pyruvate dehydrogenase E1 component subunit beta: pdhB.
Step 3: [Dihydrolipoyllysine-residue acetyltransferase] S-acetyldihydrolipoyllysine <=> Acetyl-CoA + Enzyme N6-(dihydrolipoyl)lysine. Acetyl-CoA + Enzyme N6-(dihydrolipoyl)lysine <=> CoA + [Dihydrolipoyllysine-residue acetyltransferase] S-acetyldihydrolipoyllysine (R02569, EC 2.3.1.12). Catalysed by pyruvate dehydrogenase E2 component (dihydrolipoyllysine-residue acetyltransferase): pdhC (SSU1635).
- Alternative to steps 1-3: Pyruvate => Acetyl-CoA. Pyruvate + CoA + NAD+ <=> Acetyl-CoA + CO2 + NADH + H+ (R00209, EC 1.2.1.104). Catalysed by pyruvate dehydrogenase E1 component subunit alpha: pdhA; pyruvate dehydrogenase E1 component subunit beta: pdhB; dihydrolipoyl dehydrogenase: acoL (SSU1634); pyruvate dehydrogenase E2 component (dihydrolipoyllysine-residue acetyltransferase): pdhC.
Step 4: Enzyme N6-(dihydrolipoyl)lysine <=> Enzyme N6-(lipoyl)lysine. Enzyme N6-(dihydrolipoyl)lysine + NAD+ <=> Enzyme N6-(lipoyl)lysine + NADH + H+ (R07618, EC 1.8.1.4). Catalysed by dihydrolipoyl dehydrogenase: acoL.

## Further reactions
- alpha-D-Glucose <=> beta-D-Glucose (R01602, EC 5.1.3.3). Catalysed by aldose 1-epimerase: SSU0407.
- beta-D-Glucose => beta-D-Glucose 6-phosphate. ATP + beta-D-Glucose <=> ADP + beta-D-Glucose 6-phosphate (R01600, EC 2.7.1.2). Catalysed by glucokinase: glkA.
- alpha-D-Glucose 6-phosphate <=> beta-D-Glucose 6-phosphate (R02739, EC 5.3.1.9). Catalysed by glucose-6-phosphate isomerase: pgi.
- alpha-D-Glucose 6-phosphate <=> beta-D-Fructose 6-phosphate (R02740, EC 5.3.1.9). Catalysed by glucose-6-phosphate isomerase: pgi.
- (S)-Lactate <=> Pyruvate. (S)-Lactate + NAD+ <=> Pyruvate + NADH + H+ (R00703, EC 1.1.1.27). Catalysed by L-lactate dehydrogenase: ldh (SSU0927).
- Ethanol <=> Acetaldehyde. Ethanol + NAD+ <=> Acetaldehyde + NADH + H+ (R00754, EC 1.1.1.1). Catalysed by acetaldehyde dehydrogenase / alcohol dehydrogenase: adhE (SSU0261); alcohol dehydrogenase, propanol-preferring: adhP (SSU0260).
- D-Glucose 1-phosphate <=> alpha-D-Glucose 6-phosphate (R00959, EC 5.4.2.2). Catalysed by phosphoglucomutase: pgmA (SSU0644).
- D-Glucose => alpha-D-Glucose 6-phosphate. Protein N(pi)-phospho-L-histidine + D-Glucose <=> Protein histidine + alpha-D-Glucose 6-phosphate (R02738, EC 2.7.1.199). Catalysed by glucose PTS system EIICB or EIICBA component: SSU1229.
- Salicin 6-phosphate => beta-D-Glucose 6-phosphate. Salicin 6-phosphate + H2O <=> Salicyl alcohol + beta-D-Glucose 6-phosphate (R05134, EC 3.2.1.86). Catalysed by 6-phospho-beta-glucosidase: SSU1862; 6-phospho-beta-glucosidase: SSU1861, SSU0176, SSU1308.
- Arbutin 6-phosphate => beta-D-Glucose 6-phosphate. Arbutin 6-phosphate + H2O <=> Hydroquinone + beta-D-Glucose 6-phosphate (R05133, EC 3.2.1.86). Catalysed by 6-phospho-beta-glucosidase: SSU1862; 6-phospho-beta-glucosidase: SSU1861, SSU0176, SSU1308.

Name of this pathway: Glycolysis / Gluconeogenesis - Streptococcus suis P1/7 (serotype 2)
KEGG pathway ssi00010
Class: Metabolism > Carbohydrate metabolism

## Modules complete in this genome
- Glycolysis, core module involving three-carbon compounds (M00002)
- Glycolysis (Embden-Meyerhof pathway), glucose => pyruvate (M00001)
- Pyruvate oxidation, pyruvate => acetyl-CoA (M00307)
